Pathway: Nicotinate and nicotinamide metabolism - Ochrobactrum sp. BTU1
KEGG pathway occ00760
Organism: Ochrobactrum sp. BTU1 (Prokaryotes > Bacteria > Alphaproteobacteria > Ochrobactrum)
Derived from the reference map by orthology, which does not show that the pathway is active here.
Only part of this genome's gene assignments is listed here.
Class: Metabolism > Metabolism of cofactors and vitamins

Reactions
Iminoaspartate => Quinolinate. Quinolinate + 2 H2O + Orthophosphate <=> Iminoaspartate + Glycerone phosphate (R04292, EC 2.5.1.72). Catalysed by quinolinate synthase: nadA (KMS41_18295).
Succinate semialdehyde => Succinate. Succinate semialdehyde + NAD+ + H2O <=> Succinate + NADH + H+ (R00713, EC 1.2.1.16). Catalysed by succinate-semialdehyde dehydrogenase / glutarate-semialdehyde dehydrogenase: KMS41_25040.
Succinate semialdehyde => Succinate. Succinate semialdehyde + NADP+ + H2O <=> Succinate + NADPH + H+ (R00714, EC 1.2.1.16, 1.2.1.79). Catalysed by succinate-semialdehyde dehydrogenase / glutarate-semialdehyde dehydrogenase: KMS41_25040.
Nicotinate D-ribonucleotide <=> Nicotinate. Nicotinate D-ribonucleotide + Diphosphate + ADP + Orthophosphate <=> Nicotinate + 5-Phospho-alpha-D-ribose 1-diphosphate + ATP + H2O + H+ (R01724, EC 6.3.4.21). Catalysed by nicotinate phosphoribosyltransferase: pncB (KMS41_00560).
Deamino-NAD+ => Nicotinate D-ribonucleotide. Deamino-NAD+ + H2O <=> AMP + Nicotinate D-ribonucleotide (R03004, EC 3.6.1.22, 3.6.1.9). Catalysed by NAD+ diphosphatase: nudC (KMS41_00085); nucleoside triphosphate diphosphatase: mazG (KMS41_05300).
Nicotinamide => Nicotinate. Nicotinamide + H2O <=> Nicotinate + Ammonia (R01268, EC 3.5.1.19). Catalysed by nicotinamidase/pyrazinamidase: pncA (KMS41_07260).
NAD+ => Nicotinamide D-ribonucleotide. NAD+ + H2O <=> AMP + Nicotinamide D-ribonucleotide (R00103, EC 3.6.1.22, 3.6.1.9). Catalysed by NAD+ diphosphatase: nudC; nucleoside triphosphate diphosphatase: mazG.
NAD+ <=> NADP+. NADPH + NAD+ <=> NADP+ + NADH (R00112, EC 1.6.1.1). Catalysed by NAD(P) transhydrogenase: sthA (KMS41_24930).
NAD+ <=> NADP+. NADPH + NAD+ + H+ <=> NADP+ + NADH + H+ (R13176, EC 7.1.1.1). Catalysed by proton-translocating NAD(P)+ transhydrogenase subunit beta: KMS41_08380.
